A KEGG organism pathway
Organism: Rothia terrae (Prokaryotes > Bacteria > Actinomycetota > Rothia)
Derived from the reference map by orthology, which does not show that the pathway is active here.

Reaction sequence 1:
(1) Nitrate => Nitrite. Nitrite + Acceptor + H2O <=> Nitrate + Reduced acceptor (R00798, EC 1.7.99.-). Catalysed by nitrate reductase / nitrite oxidoreductase, alpha subunit: IDM49_03145; nitrate reductase / nitrite oxidoreductase, beta subunit: narH (IDM49_03150); nitrate reductase gamma subunit: narI (IDM49_03160). Alternatively: Nitrate + Hydroquinone <=> Nitrite + Quinone + H2O (R09497, EC 1.7.5.1). Catalysed by nitrate reductase / nitrite oxidoreductase, alpha subunit: IDM49_03145; nitrate reductase / nitrite oxidoreductase, beta subunit: narH; nitrate reductase gamma subunit: narI.
(2) Nitrite => Ammonia. Ammonia + 3 NAD+ + 2 H2O <=> Nitrite + 3 NADH + 3 H+ (R00787, EC 1.7.1.15). Catalysed by nitrite reductase (NADH) large subunit: IDM49_05435; nitrite reductase (NADH) small subunit: nirD (IDM49_05440).

Reaction sequence 2 (genes listed for only part of it):
(1) Nitrate => Nitrite. Reaction R00798 (IDM49_03145, narH, narI), as in step 1 of reaction sequence 1.
(2) Nitrite => Nitric oxide. Nitric oxide + H2O + Ferricytochrome c <=> Nitrite + Ferrocytochrome c + H+ (R00783, EC 1.7.2.1). Catalysed by nitrite reductase (NO-forming): IDM49_10655. Alternatively: Nitric oxide + H2O + Oxidized azurin <=> Nitrite + Reduced azurin + H+ (R00785, EC 1.7.2.1). Catalysed by nitrite reductase (NO-forming): IDM49_10655.
(3) Nitric oxide => Nitrous oxide. Reaction R00294. No gene is listed for this step.
(4) Nitrous oxide => Nitrogen. Reaction R02804. No gene is listed for this step.

This pathway is Nitrogen cycle - Rothia terrae.
KEGG pathway rter01310
Class: Pathway map

This map is essentially the same as map00910 Nitrogen metabolism, but an emphasis here is how chemical compounds are transformed as a biogeochemical cycle and how different microorganisms are involved in specific transformation processes represented by KEGG module M numbers. They include: nitrogen fixation of converting atmospheric nitrogen to ammonia by diazotrophs, such as Rhizobium and Klebsiella, nitrification or oxidation of ammonia to nitrite and nitrate by denitrifying bacteria, such as Nitrosospira, denitrification or reduction of nitrate ultimately to molecular nitrogen by denitrifying bacteria, such as Pseudomonas, dissimilatory nitrate reduction from nitrate to ammonia by many bacteria including Enterobacteria, and annamox or anaerobic ammonium oxidation for conversion of nitrite and ammonium ion directly to molecular nitrogen by certain Planctomycetota. In the nitrogen cycle, eukaryotes are involved only in the energy-consuming assimilatory nitrate reduction. More details of organism groups responsible for each transformation step can be viewed from Taxonomy mapping.

Modules complete in this genome:
  Dissimilatory nitrate reduction, nitrate => ammonia (M00530)
